Pyrimidine metabolism in an organism or community that the file does not name
Subsystem of 1496.17315.PATRIC.KEGGprot.bhi (csbl/cdifficile_diet_interactions), a genome-scale metabolic model of an organism or community that the file does not name. It holds 59 reactions and 56 genes.
The model file names no subsystems; reactions are grouped by the subsystem or pathway that their identifiers have in BiGG, VMH, KEGG or MetaCyc, so a group may be only a fragment of its pathway.
Identifiers like fat:DVK85_12320 are KEGG genes, often of other species, which seem to stand in for this genome's matching genes.

1. Dutp Pyrophosphatase, EC 3.6.1.19, 3.6.1.23
   dUTP + H2O -> dUMP + PPi + 2 H+  (cytosol)
   Genes: fat:DVK85_12320 or cst:CLOST_0588 or ntr:B0W44_04475 or cdf:CD630_24030

2. 5,10-Methylenetetrahydrofolate,Nadph:Dump C-Methyltransferase, EC 2.1.1.148
   5-10-Methylenetetrahydrofolate + FADH2 + dUMP <-> FAD + Tetrahydrofolate + dTMP  (cytosol)
   Genes: cdf:CD630_00540

3. Thymidylate Kinase, EC 2.7.4.12, 2.7.4.13, 2.7.4.9
   ATP + H+ + dTMP <-> ADP + dTDP  (cytosol)
   Genes: cdf:CD630_35500

4. dTTP:cytidine 5'-phosphotransferase, EC 2.7.1.48
   TTP + Cytidine <-> dTDP + CMP + H+  (cytosol)
   Genes: ial:IALB_0134 or cdc:CD196_0498

5. dTTP:uridine 5'-phosphotransferase, EC 2.7.1.48
   Uridine + TTP <-> H+ + UMP + dTDP  (cytosol)
   Genes: ial:IALB_0134 or cdc:CD196_0498

6. ITP:uridine 5'-phosphotransferase, EC 2.7.1.48
   ITP + Uridine <-> IDP + UMP + H+  (cytosol)
   Genes: ial:IALB_0134 or cdc:CD196_0498

7. ITP:cytidine 5'-phosphotransferase, EC 2.7.1.48
   ITP + Cytidine <-> CMP + H+ + IDP  (cytosol)
   Genes: ial:IALB_0134 or cdc:CD196_0498

8. dUTP:uridine 5'-phosphotransferase, EC 2.7.1.48
   Uridine + dUTP <-> dUDP + H+ + UMP  (cytosol)
   Genes: ial:IALB_0134 or cdc:CD196_0498

9. dGTP:uridine 5'-phosphotransferase, EC 2.7.1.48
   dGTP + Uridine <-> H+ + UMP + dGDP  (cytosol)
   Genes: ial:IALB_0134 or cdc:CD196_0498

10. GTP:uridine 5'-phosphotransferase, EC 2.7.1.48
   GTP + Uridine <-> GDP + H+ + UMP  (cytosol)
   Genes: ial:IALB_0134 or cdc:CD196_0498

11. UTP:uridine 5'-phosphotransferase, EC 2.7.1.48
   UTP + Uridine <-> UDP + H+ + UMP  (cytosol)
   Genes: ial:IALB_0134 or cdc:CD196_0498

12. dCTP:uridine 5'-phosphotransferase, EC 2.7.1.48
   Uridine + dCTP <-> H+ + UMP + dCDP  (cytosol)
   Genes: ial:IALB_0134 or cdc:CD196_0498

13. ATP:uridine 5'-phosphotransferase, EC 2.7.1.48
   ATP + Uridine <-> ADP + H+ + UMP  (cytosol)
   Genes: ial:IALB_0134 or cdc:CD196_0498

14. dATP:uridine 5'-phosphotransferase, EC 2.7.1.48
   dATP + Uridine <-> H+ + UMP + dADP  (cytosol)
   Genes: ial:IALB_0134 or cdc:CD196_0498

15. Rxnqt-4150, EC 3.1.3.5
   H2O + UMP -> Phosphate + Uridine  (cytosol)
   Genes: csh:Closa_3590 or orm:HTY61_18995 or caqu:CAQU_08040 or cdf:CD630_25370 or cck:Ccar_23420 or paeh:H70357_07035

16. Cytidine Deaminase, EC 3.5.4.5
   Cytidine + H2O + H+ <-> Uridine + NH3  (cytosol)
   Genes: cdf:CD630_24380 or cdc:CD196_0730

17. Uridine:Phosphate Alpha-D-Ribosyltransferase, EC 2.4.2.2, 2.4.2.3
   Phosphate + Uridine <-> Uracil + Ribose 1-phosphate  (cytosol)
   Genes: pdc:CDIF630_01374 or cdf:CD630_16600

18. UMP diphosphorylase, EC 2.4.2.9
   Uracil + PRPP -> PPi + H+ + UMP  (cytosol)
   Genes: cdf:CD630_34790 or cdf:CD630_25950

19. Ump Kinase, EC 2.7.4.14, 2.7.4.22, 2.7.4.4
   ATP + H+ + UMP <-> ADP + UDP  (cytosol)
   Genes: cdc:CD196_1736 or cdf:CD630_21380

20. deoxyuridine:orthophosphate 2-deoxy-D-ribosyltransferase, EC 2.4.2.1, 2.4.2.23, 2.4.2.3
   Phosphate + Deoxyuridine <-> Uracil + deoxyribose-1-phosphate  (cytosol)
   Genes: pdc:CDIF630_01374 or cdc:CD196_1084 or ols:Olsu_1422

21. Thymidine:Phosphate Deoxy-Alpha-D-Ribosyltransferase, EC 2.4.2.2, 2.4.2.4
   Phosphate + Thymidine <-> deoxyribose-1-phosphate + Thymine  (cytosol)
   Genes: pdc:CDIF630_01374 or cdf:CD630_16600

22. 5-Methylcytosine aminohydrolase, EC 3.5.4.1
   5-Methylcytosine + H2O + H+ <-> Thymine + NH3  (cytosol)
   Genes: loki:Lokiarch_40350

23. Cytidine:orthophosphate alpha-D-ribosyltransferase, EC 2.4.2.2
   Cytosine + Ribose 1-phosphate -> Phosphate + Cytidine  (cytosol)
   Genes: pdc:CDIF630_01374 or cdf:CD630_16600

24. dCTP:cytidine 5'-phosphotransferase, EC 2.7.1.48
   dCTP + Cytidine <-> dCDP + CMP + H+  (cytosol)
   Genes: ial:IALB_0134 or cdc:CD196_0498

25. Cytidylate Kinase, EC 2.7.4.14, 2.7.4.25
   ATP + H+ + dCMP <-> ADP + dCDP  (cytosol)
   Genes: cdc:CD196_1736

26. UTP:cytidine 5'-phosphotransferase, EC 2.7.1.48
   UTP + Cytidine <-> UDP + CMP + H+  (cytosol)
   Genes: ial:IALB_0134 or cdc:CD196_0498

27. dUTP:cytidine 5'-phosphotransferase, EC 2.7.1.48
   dUTP + Cytidine <-> CMP + H+ + dUDP  (cytosol)
   Genes: ial:IALB_0134 or cdc:CD196_0498

28. dGTP:cytidine 5'-phosphotransferase, EC 2.7.1.48
   dGTP + Cytidine <-> CMP + H+ + dGDP  (cytosol)
   Genes: ial:IALB_0134 or cdc:CD196_0498

29. ATP:cytidine 5'-phosphotransferase, EC 2.7.1.-, 2.7.1.213, 2.7.1.48
   ATP + Cytidine <-> ADP + CMP + H+  (cytosol)
   Genes: ial:IALB_0134 or cdc:CD196_0498

30. GTP:cytidine 5'-phosphotransferase, EC 2.7.1.-, 2.7.1.48
   GTP + Cytidine <-> GDP + CMP + H+  (cytosol)
   Genes: ial:IALB_0134 or cdc:CD196_0498

31. dATP:cytidine 5'-phosphotransferase, EC 2.7.1.48
   dATP + Cytidine <-> CMP + H+ + dADP  (cytosol)
   Genes: ial:IALB_0134 or cdc:CD196_0498

32. 5'-nucleotidase (dTMP), EC 3.1.3.35, 3.1.3.5
   H2O + dTMP -> Thymidine + Phosphate  (cytosol)
   Genes: csh:Closa_3590 or orm:HTY61_18995 or caqu:CAQU_08040 or cdf:CD630_25370 or cck:Ccar_23420 or paeh:H70357_07035

33. Dcmp Aminohydrolase, EC 3.5.4.12
   dCMP + H2O + H+ <-> NH3 + dUMP  (cytosol)
   Genes: cdf:CD630_34770 or cdf:CD630_18990

34. 5'-Nucleotidase (Dump), EC 3.1.3.5
   H2O + dUMP -> Phosphate + Deoxyuridine  (cytosol)
   Genes: csh:Closa_3590 or orm:HTY61_18995 or caqu:CAQU_08040 or cdf:CD630_25370 or cck:Ccar_23420 or paeh:H70357_07035

35. Deoxycytidine aminohydrolase, EC 3.5.4.14, 3.5.4.5
   Deoxycytidine + H2O + H+ <-> Deoxyuridine + NH3  (cytosol)
   Genes: cdf:CD630_24380 or cdc:CD196_0730

36. ATP:deoxyuridine 5'-phosphotransferase, EC 2.7.1.21
   ATP + Deoxyuridine <-> ADP + H+ + dUMP  (cytosol)

37. Thioredoxin Reductase (Nadph), EC 1.6.4.5, 1.8.1.9
   trdox + NADPH + H+ <-> trdrd + NADP  (cytosol)
   Genes: mcht:MCHIJ_41150 or cdf:CD630_23560 or mkr:MKOR_10210 or cdf:CD630_21170 or pdc:CDIF630_01876 or chy:CHY_0560

38. CARBPSYN-RXN, EC 6.3.5.5
   H2CO3 + H2O + 2 ATP + L-Glutamine -> Carbamoylphosphate + 2 ADP + Phosphate + L-Glutamate + 2 H+  (cytosol)
   Genes: cdc:CD196_3382 or cdf:CD630_35880 or cdf:CD630_35910 or cdf:CD630_35890 or haxi:HAALTHF_04080n

39. 3-Hydroxypropionate:Nadp+ Oxidoreductase, EC 1.1.1.-, 1.1.1.298
   Hydracrylic acid + NADP <-> 3-Oxopropanoate + NADPH + H+  (cytosol)
   Genes: ccun:CCUN_0826

40. 5'-Nucleotidase (Dcmp), EC 3.1.3.-, 3.1.3.5
   H2O + dCMP -> Phosphate + Deoxycytidine  (cytosol)
   Genes: csh:Closa_3590 or orm:HTY61_18995 or caqu:CAQU_08040 or cdf:CD630_25370 or cck:Ccar_23420 or paeh:H70357_07035

41. Cytidine-5'-Monophosphate Phosphohydrolase, EC 3.1.3.5, 3.1.3.91
   H2O + CMP -> Phosphate + Cytidine  (cytosol)
   Genes: csh:Closa_3590 or orm:HTY61_18995 or caqu:CAQU_08040 or cdf:CD630_25370 or cck:Ccar_23420 or paeh:H70357_07035

42. Cytidylate Kinase, EC 2.7.4.14, 2.7.4.25
   ATP + CMP + H+ <-> CDP + ADP  (cytosol)
   Genes: cdc:CD196_1736

43. Dihydropyrimidinase, EC 3.5.2.2
   Hydrouracil + H2O <-> H+ + 3-Ureidopropanoate  (cytosol)
   Genes: cdf:CD630_31780 or cdf:CD630_20830

44. Beta-ureidopropionase, EC 3.5.1.6
   3-Ureidopropanoate + H2O + 2 H+ -> beta-Alanine + CO2 + NH3  (cytosol)
   Genes: rge:RGE_10000

45. 5,6-Dihydrothymine amidohydrolase, EC 3.5.2.2
   Dihydrothymine + H2O <-> 3-Ureidoisobutyrate + H+  (cytosol)
   Genes: cdf:CD630_31780 or cdf:CD630_20830

46. 3-Ureidoisobutyrate amidohydrolase, EC 3.5.1.6
   3-Ureidoisobutyrate + H2O + 2 H+ -> L-3-Amino-isobutyrate + CO2 + NH3  (cytosol)
   Genes: rge:RGE_10000

47. Dihydroorotase, EC 3.5.2.3
   N-Carbamoyl-L-aspartate + H+ <-> H2O + S-Dihydroorotate  (cytosol)
   Genes: ful:C4N20_09200 or cdc:CD196_3456 or cdc:CD196_1398

48. (S)-Dihydroorotate:Nad+ Oxidoreductase, EC 1.3.1.14, 1.3.3.2
   S-Dihydroorotate + NAD <-> Orotate + NADH + H+  (cytosol)
   Genes: cdf:CD630_01860 or abi:Aboo_0832 or tsu:Tresu_2513 or roc:HF520_15120

49. OPRT, EC 2.4.2.10
   Orotidylic acid + PPi + H+ <-> PRPP + Orotate  (cytosol)
   Genes: cdf:CD630_01870

50. Dihydroorotate Dehydrogenase (Ambiguous), EC 1.3.3.1, 1.3.98.1
   O2 + S-Dihydroorotate -> H2O2 + Orotate  (cytosol)
   Genes: cdc:CD196_1941

51. P1,P4-Bis(5'-Uridyl)-Tetraphosphate Uridylohydrolase, EC 3.6.1.17
   UppppU + H2O -> UTP + H+ + UMP  (cytosol)
   Genes: tth:TT_C1859

52. CTP synthase, EC 6.3.4.2
   H2O + ATP + L-Glutamine + UTP -> ADP + Phosphate + L-Glutamate + CTP + 2 H+  (cytosol)
   Genes: hhm:BN341_18130

53. Utp:Ammonia Ligase (Adp-Forming), EC 6.3.4.2
   ATP + NH3 + UTP -> ADP + Phosphate + CTP + 2 H+  (cytosol)
   Genes: hhm:BN341_18130

54. 2',3'-Cyclic UMP 3'-nucleotidohydrolase, EC 3.1.4.16
   2',3'-Cyclic UMP + H2O <-> 3'-UMP + H+  (cytosol)
   Genes: cck:Ccar_23420 or psor:RSJ16_04590 or psor:RSJ16_04585

55. 3'-nucleotidase (3'-UMP), EC 3.1.3.6
   H2O + 3'-UMP -> Phosphate + Uridine  (cytosol)
   Genes: cck:Ccar_23420 or psor:RSJ16_04590 or psor:RSJ16_04585

56. 2',3'-Cyclic CMP 3'-nucleotidohydrolase, EC 3.1.4.16
   2',3'-Cyclic CMP + H2O <-> 3'-CMP + H+  (cytosol)
   Genes: cck:Ccar_23420 or psor:RSJ16_04590 or psor:RSJ16_04585

57. 3'-nucleotidase (3'-cMP), EC 3.1.3.6
   H2O + 3'-CMP -> Phosphate + Cytidine  (cytosol)
   Genes: cck:Ccar_23420 or psor:RSJ16_04590 or psor:RSJ16_04585

58. Cytosine aminohydrolase, EC 3.5.4.1
   Cytosine + H2O + H+ -> NH3 + Uracil  (cytosol)
   Genes: loki:Lokiarch_40350

59. ODCase, EC 4.1.1.23
   H+ + Orotidylic acid -> CO2 + UMP  (cytosol)
   Genes: cdf:CD630_35920

Genes: fat:DVK85_12320, cst:CLOST_0588, ntr:B0W44_04475, cdf:CD630_24030, cdf:CD630_24380, cdc:CD196_0730, mcht:MCHIJ_41150, cdf:CD630_23560, mkr:MKOR_10210, cdf:CD630_21170, pdc:CDIF630_01876, chy:CHY_0560, cdf:CD630_01860, abi:Aboo_0832, tsu:Tresu_2513, roc:HF520_15120, cdc:CD196_3382, cdf:CD630_35880, cdf:CD630_35910, cdf:CD630_35890, haxi:HAALTHF_04080n, cdf:CD630_00540, ccun:CCUN_0826, cdf:CD630_34770, cdf:CD630_18990, ial:IALB_0134, cdc:CD196_0498, cdc:CD196_1941, cdf:CD630_35500, csh:Closa_3590, orm:HTY61_18995, caqu:CAQU_08040, cdf:CD630_25370, cck:Ccar_23420, paeh:H70357_07035, cdc:CD196_1736, cdf:CD630_21380, rge:RGE_10000, cdf:CD630_34790, cdf:CD630_25950, cdf:CD630_31780, cdf:CD630_20830, ful:C4N20_09200, cdc:CD196_3456, cdc:CD196_1398, cdf:CD630_01870, tth:TT_C1859, psor:RSJ16_04590, psor:RSJ16_04585, hhm:BN341_18130, loki:Lokiarch_40350, cdf:CD630_35920, pdc:CDIF630_01374, cdf:CD630_16600, cdc:CD196_1084, ols:Olsu_1422